Transport [c, er] in Saccharomyces cerevisiae S288C
Subsystem of The Consensus Genome-Scale Metabolic Model of Yeast (hongzhonglu/digital_cell_course), a genome-scale metabolic model of Saccharomyces cerevisiae S288C. It holds 27 reactions and 3 genes.

1. 1D-myo-inositol 1-phosphate transport
   1D-myo-inositol 1-phosphate [endoplasmic reticulum] <=> 1D-myo-inositol 1-phosphate [cytoplasm]
   MetaNetX MNXR101573

2. ADP transport
   ADP [cytoplasm] <=> ADP [endoplasmic reticulum]
   MetaNetX MNXR95484

3. ATP transport
   ATP [cytoplasm] <=> ATP [endoplasmic reticulum]
   MetaNetX MNXR96140

4. CO2 transport
   CO2 [cytoplasm] <=> CO2 [endoplasmic reticulum]
   MetaNetX MNXR96810

5. coenzyme A transport
   CoA [cytoplasm] <=> CoA [endoplasmic reticulum]
   MetaNetX MNXR96815

6. dolichol phosphate transport
   dolichyl phosphate [cytoplasm] <=> dolichyl phosphate [endoplasmic reticulum]

7. ergosta-5,6,22,24,(28)-tetraen-3beta-ol transport
   ergosta-5,7,22,24(28)-tetraen-3beta-ol [cytoplasm] <=> ergosta-5,7,22,24(28)-tetraen-3beta-ol [endoplasmic reticulum]
   MetaNetX MNXR97951

8. ergosterol transport
   ergosterol [endoplasmic reticulum] <=> ergosterol [cytoplasm]
   MetaNetX MNXR97950

9. H+ diffusion
   H+ [cytoplasm] <=> H+ [endoplasmic reticulum]
   MetaNetX MNXR100765

10. hexacosanoyl-CoA transport
   hexacosanoyl-CoA [cytoplasm] <=> hexacosanoyl-CoA [endoplasmic reticulum]
   MetaNetX MNXR124347

11. L-serine transport
   L-serine [cytoplasm] <=> L-serine [endoplasmic reticulum]
   Genes: GAP1 [YKR039W]
   MetaNetX MNXR104354

12. mannan transport
   mannan [cytoplasm] <=> mannan [endoplasmic reticulum]
   MetaNetX MNXR101396

13. NADP(+) transport
   NADP(+) [cytoplasm] <=> NADP(+) [endoplasmic reticulum]
   MetaNetX MNXR101896

14. NADPH transport
   NADPH [cytoplasm] <=> NADPH [endoplasmic reticulum]
   MetaNetX MNXR101894

15. O2 transport
   oxygen [cytoplasm] <=> oxygen [endoplasmic reticulum]
   MetaNetX MNXR102090

16. palmitoyl-CoA transport
   palmitoyl-CoA [cytoplasm] <=> palmitoyl-CoA [endoplasmic reticulum]
   MetaNetX MNXR103046

17. squalene transport
   squalene [cytoplasm] <=> squalene [endoplasmic reticulum]
   MetaNetX MNXR104530

18. squalene-2,3-epoxide transport
   (S)-2,3-epoxysqualene [endoplasmic reticulum] <=> (S)-2,3-epoxysqualene [cytoplasm]
   MetaNetX MNXR104505

19. tetracosanoyl-CoA transport
   tetracosanoyl-CoA [cytoplasm] <=> tetracosanoyl-CoA [endoplasmic reticulum]
   MetaNetX MNXR137463

20. water diffusion
   H2O [cytoplasm] <=> H2O [endoplasmic reticulum]
   Genes: AQY2 [YLL052C] or AQY1 [YPR192W]
   MetaNetX MNXR98641

21. long-chain base transport
   long-chain base backbone [endoplasmic reticulum] => long-chain base backbone [cytoplasm]
   Note: pseudo-reaction part of the SLIMEr formalism (PR #112); units in mg/gDWh

22. long-chain base phosphate transport
   long-chain base phosphate backbone [endoplasmic reticulum] => long-chain base phosphate backbone [cytoplasm]
   Note: pseudo-reaction part of the SLIMEr formalism (PR #112); units in mg/gDWh

23. acetate transport
   acetate [cytoplasm] <=> acetate [endoplasmic reticulum]
   MetaNetX MNXR95431
   Note: added after Gapfilling (PR #185); rhea:27814; unknown transporter

24. O-phosphoethanolamine transport
   H+ [cytoplasm] + O-phosphoethanolamine [cytoplasm] <=> H+ [endoplasmic reticulum] + O-phosphoethanolamine [endoplasmic reticulum]
   MetaNetX MNXR135002
   Note: added after Gapfilling (PR #185); seed:rxn05716; unknown transporter

25. UMP transport
   UMP [cytoplasm] <=> UMP [endoplasmic reticulum]
   MetaNetX MNXR105127
   Note: added after Gapfilling (PR #185); rhea:27926; unknown transporter

26. glutathione transport
   glutathione [cytoplasm] <=> glutathione [endoplasmic reticulum]
   MetaNetX MNXR100449
   Note: added after Gapfilling (PR #185); seed:rxn08677; unknown transporter

27. UDP-D-glucose transport
   UDP-D-glucose [cytoplasm] <=> UDP-D-glucose [endoplasmic reticulum]
   MetaNetX MNXR105071
   Note: added after Gapfilling (PR #185); seed:rxn09353; unknown transporter

Genes: GAP1, AQY2, AQY1